AGORA2 Clostridiales bacterium mt11: genome-scale metabolic model of Clostridiales bacterium mt11 (version 2.01)
AGORA2 reconstructs the metabolism of human-associated microbes: drafts from KBase/ModelSEED refined with the DEMETER pipeline (Heinken et al. 2023, PMID 36658342).

The model has 943 reactions, 896 metabolites and 697 genes. Metabolites by compartment: cytosol 782, extracellular space 114.

Subsystems (reactions, genes):
- Exchange/demand reaction: 123, 113
- Transport, extracellular: 119, 161
- Glycerophospholipid metabolism: 104, 14
- Cell wall biosynthesis: 61, 34
- Nucleotide interconversion: 53, 37
- Fatty acid synthesis: 42, 7
- Glycolysis/gluconeogenesis: 31, 30
- Vitamin B12 metabolism: 26, 20
- Pyrimidine synthesis: 21, 10
- Methionine and cysteine metabolism: 18, 19
- Peptide metabolism: 18, 4
- Folate metabolism: 18, 14
- Pyruvate metabolism: 15, 18
- Glycine, serine, alanine, and threonine metabolism: 15, 21
- Pyrimidine catabolism: 15, 10
- Pentose phosphate pathway: 15, 22
- NAD metabolism: 14, 13
- Terpenoid backbone biosynthesis: 13, 5
- Arginine and proline metabolism: 12, 12
- Purine catabolism: 12, 18
- Aminosugar metabolism: 12, 10
- Starch and sucrose metabolism: 11, 4
- CoA synthesis: 10, 6
- Lysine metabolism: 9, 9
- Fatty acid oxidation: 9, 5
- Purine synthesis: 9, 8
- Phenylalanine metabolism: 9, 10
- Citric acid cycle: 7, 14
- Alanine and aspartate metabolism: 7, 10
- Ubiquinone and other terpenoid-quinone biosynthesis: 7, 2
- Valine, leucine, and isoleucine metabolism: 7, 6
- Propanoate metabolism: 6, 11
- Galactose metabolism: 6, 6
- Tryptophan metabolism: 5, 6
- Reactions with no subsystem: 5, 8
- Fructose and mannose metabolism: 5, 8
- Vitamin B2 metabolism: 5, 5
- Thiamine metabolism: 5, 4
- Histidine metabolism: 5, 5
- Glutathione metabolism: 4, 5
- Butanoate metabolism: 4, 3
- Urea cycle: 4, 13
- Glutamate metabolism: 4, 4
- Beta-alanine metabolism: 3, 1
- Biotin metabolism: 3, 1
- Cholesterol metabolism: 3, 3
- Glyoxylate and dicarboxylate metabolism: 3, 3
- Nucleotide salvage pathway: 3, 4
- Heme synthesis: 3, 0
- Tetrahydrobiopterin metabolism: 2, 1
- tRNA Charging: 2, 3
- Histone phosphorylation: 2, 19
- Tyrosine metabolism: 2, 3
- Vitamin B6 metabolism: 2, 1
- Methane metabolism: 1, 1
- Nucleotide sugar metabolism: 1, 1
- Lipopolysaccharide biosynthesis: 1, 1
- Nitrogen metabolism: 1, 2
- Biosynthesis of siderophore group nonribosomal peptides: 1, 2
- Inositol phosphate metabolism: 1, 1
- Squalene and cholesterol synthesis: 1, 1
- Unassigned: 1, 1
- Oxidative phosphorylation: 1, 1
- Lipoate metabolism: 1, 2
- Selenoamino acid metabolism: 1, 1
- ROS detoxification: 1, 1
- Others: 1, 1
- Sulfur metabolism: 1, 1
- CoA catabolism: 1, 1